1267754.3 (emmamglass/Bacterial_Pathogens_GENRE_Database): Exchange and demand reactions
Organism: Corynebacterium urealyticum DSM 7111
41 reactions.

Boundary reactions, extracellular, both ways: Ca2+; Dethiobiotin; Na+; K+; L-Histidine; Mg; Co3+; Mn2+; TPP; LL-2,6-Diaminopimelate; H+; Sulfite; methymenaquinol 7; H2O; Phosphate; L-Alanine; L-Arginine; L-Asparagine; L-Aspartate; L-Cysteine; L-Glutamine; L-Glutamate; Glycine; L-Isoleucine; L-Leucine; L-Lysine; L-Methionine; L-Phenylalanine; L-Proline; L-Serine; L-Threonine; L-Tryptophan; L-Tyrosine; L-Valine; D-Glucose; Co2+; Fe2+; Cl-; Histidine; O2.

Boundary reactions, cytosol, leaves the system: Biomass.